Protein export - Chryseobacterium sp. PCH239
KEGG pathway chrh03060
Organism: Chryseobacterium sp. PCH239 (Prokaryotes > Bacteria > Bacteroidota > Chryseobacterium)
Projected from a reference pathway through KEGG orthologs, so not all of it need apply to this organism.
Class: Genetic Information Processing > Folding, sorting and degradation

## Genes
- secY (KBP46_12530): (GenBank) preprotein translocase subunit SecY [K03076]
- secE (KBP46_17990): (GenBank) preprotein translocase subunit SecE [K03073]
- secG (KBP46_09575): (GenBank) preprotein translocase subunit SecG [K03075]
- secD (KBP46_06520): (GenBank) protein translocase subunit SecD [K12257]
- yajC (KBP46_17690): (GenBank) preprotein translocase subunit YajC [K03210]
- yidC (KBP46_18495): (GenBank) membrane protein insertase YidC [K03217]
- secA (KBP46_15835): (GenBank) preprotein translocase subunit SecA [K03070; EC 7.4.2.8]
- ffh (KBP46_02050): (GenBank) signal recognition particle protein [K03106; EC 3.6.5.4]
- ffs (KBP46_02320): (GenBank) signal recognition particle sRNA small type [K01983]
- ftsY (KBP46_19135): (GenBank) signal recognition particle-docking protein FtsY [K03110]
- KBP46_12030: twin-arginine translocase TatA/TatE family subunit [K03116]
- KBP46_06500: twin-arginine translocase TatA/TatE family subunit [K03117]
- lepB (KBP46_08715): (GenBank) signal peptidase I [K03100; EC 3.4.21.89]
- lepB (KBP46_08720): (GenBank) signal peptidase I [K03100; EC 3.4.21.89]
- KBP46_16765: lipoprotein signal peptidase [K03101; EC 3.4.23.36]
